GCA_003315195.1 (dienerlab/2026_strain_course): glyoxylate assimilation
Organism: an organism or community that the file does not name
3 reactions and 4 genes.

reaction | equation | compartment | EC | gene rule | PMID
Acetyl-CoA carbon-dioxide ligase | Acetyl-CoA + carboxybiotin → Malonyl-CoA + BIOT | cytosol | 2.1.3.15 | QNRV01000007_1_40 and QNRV01000011_1_25 | -
biotin-carboxyl-carrier-protein:carbon-dioxide ligase (ADP-forming) | ATP + H2CO3 + Holo-[carboxylase] → Phosphate + H+ + ADP + Carboxybiotin-carboxyl-carrier protein | cytosol | 6.3.4.14 | QNRV01000003_1_45 or QNRV01000007_1_8 | -
Acetyl-CoA:carbon-dioxide ligase (ADP-forming) | Acetyl-CoA + Carboxybiotin-carboxyl-carrier protein → Malonyl-CoA + Holo-[carboxylase] | cytosol | 2.1.3.15 | QNRV01000007_1_40 and QNRV01000011_1_25 | -

Genes: QNRV01000007_1_40, QNRV01000011_1_25, QNRV01000003_1_45, QNRV01000007_1_8